Pathway: Carbon metabolism - Mesomycoplasma lagogenitalium
KEGG pathway mlag01200
Organism: Mesomycoplasma lagogenitalium (Prokaryotes > Bacteria > Mycoplasmatota > Mesomycoplasma)
Genes are placed on KEGG's reference pathway by orthology. The organism may not use every step.
Only part of this genome's gene assignments is listed here.
Class: Pathway map

Carbon metabolism is the most basic aspect of life. This map presents an overall view of central carbon metabolism, where the number of carbons is shown for each compound denoted by a circle, excluding a cofactor (CoA, CoM, THF, or THMPT) that is replaced by an asterisk. The map contains carbon utilization pathways of glycolysis (map00010), pentose phosphate pathway (map00030), and citrate cycle (map00020), and six known carbon fixation pathways (map00710 and map00720) as well as some pathways of methane metabolism (map00680). The six carbon fixation pathways are: (1) reductive pentose phosphate cycle (Calvin cycle) in plants and cyanobacteria that perform oxygenic photosynthesis, (2) reductive citrate cycle in photosynthetic green sulfur bacteria and some chemolithoautotrophs, (3) 3-hydroxypropionate bi-cycle in photosynthetic green nonsulfur bacteria, two variants of 4-hydroxybutyrate pathways in Crenarchaeota called (4) hydroxypropionate-hydroxybutyrate cycle and (5) dicarboxylate-hydroxybutyrate cycle, and (6) reductive acetyl-CoA pathway in methanogenic bacteria.

## Glycolysis (Embden-Meyerhof pathway), glucose => pyruvate (module M00001, complete in this genome)
1. alpha-D-Glucose => alpha-D-Glucose 6-phosphate. Reaction R01786 or R02189 or R09085.
2. alpha-D-Glucose 6-phosphate <=> D-Fructose 6-phosphate. Reaction R13199.
3. D-Fructose 6-phosphate => D-Fructose 1,6-bisphosphate. ATP + D-Fructose 6-phosphate <=> ADP + D-Fructose 1,6-bisphosphate (R00756, EC 2.7.1.11). Catalysed by 6-phosphofructokinase 1: pfkA (QEG99_01270).
4. D-Fructose 1,6-bisphosphate <=> Glycerone phosphate + D-Glyceraldehyde 3-phosphate (R01068, EC 4.1.2.13). Catalysed by fructose-bisphosphate aldolase, class II: fba (QEG99_00360).
5. Glycerone phosphate <=> D-Glyceraldehyde 3-phosphate. D-Glyceraldehyde 3-phosphate <=> Glycerone phosphate (R01015, EC 5.3.1.1). Catalysed by triosephosphate isomerase (TIM): tpiA (QEG99_01030).
6. D-Glyceraldehyde 3-phosphate <=> 3-Phospho-D-glyceroyl phosphate. D-Glyceraldehyde 3-phosphate + Orthophosphate + NAD+ <=> 3-Phospho-D-glyceroyl phosphate + NADH + H+ (R01061, EC 1.2.1.12). Catalysed by glyceraldehyde 3-phosphate dehydrogenase (phosphorylating): gap (QEG99_02755).
7. 3-Phospho-D-glyceroyl phosphate <=> 3-Phospho-D-glycerate. Reaction R01512.
8. 3-Phospho-D-glycerate <=> 2-Phospho-D-glycerate. 2-Phospho-D-glycerate <=> 3-Phospho-D-glycerate (R01518, EC 5.4.2.12). Catalysed by 2,3-bisphosphoglycerate-independent phosphoglycerate mutase: gpmI (QEG99_00215).
9. 2-Phospho-D-glycerate <=> Phosphoenolpyruvate. 2-Phospho-D-glycerate <=> Phosphoenolpyruvate + H2O (R00658, EC 4.2.1.11). Catalysed by enolase 1/2/3: eno (QEG99_04010).
10. Phosphoenolpyruvate => Pyruvate. ATP + Pyruvate <=> ADP + Phosphoenolpyruvate (R00200, EC 2.7.1.40). Catalysed by pyruvate kinase: pyk (QEG99_01790).

## Further reactions
D-Erythrose 4-phosphate + Glycerone phosphate => Sedoheptulose 1,7-bisphosphate. Sedoheptulose 1,7-bisphosphate <=> Glycerone phosphate + D-Erythrose 4-phosphate (R01829, EC 4.1.2.13). Catalysed by fructose-bisphosphate aldolase, class II: fba.
D-Ribose 5-phosphate <=> D-Ribulose 5-phosphate (R01056, EC 5.3.1.6). Catalysed by ribose 5-phosphate isomerase B: rpiB (QEG99_00730).
D-Xylulose 5-phosphate <=> D-Ribulose 5-phosphate. D-Ribulose 5-phosphate <=> D-Xylulose 5-phosphate (R01529, EC 5.1.3.1). Catalysed by ribulose-phosphate 3-epimerase: QEG99_01675.
Glycine => L-Serine. 5,10-Methylenetetrahydrofolate + Glycine + H2O <=> Tetrahydrofolate + L-Serine (R00945, EC 2.1.2.1). Catalysed by glycine hydroxymethyltransferase: glyA (QEG99_01945).
Glycine => Ammonia. Glycine + Tetrahydrofolate + NAD+ <=> 5,10-Methylenetetrahydrofolate + Ammonia + CO2 + NADH + H+ (R01221, EC 1.4.1.27). Catalysed by dihydrolipoyl dehydrogenase: lpdA (QEG99_00980).
Acetate <=> Acetyl phosphate. ATP + Acetate <=> ADP + Acetyl phosphate (R00315, EC 2.7.2.1). Catalysed by acetate kinase: QEG99_02370.
Dihydrolipoylprotein => Lipoylprotein. Dihydrolipoylprotein + NAD+ <=> Lipoylprotein + NADH + H+ (R03815, EC 1.8.1.4). Catalysed by dihydrolipoyl dehydrogenase: lpdA.
Pyruvate => Acetyl-CoA. Pyruvate + CoA + NAD+ <=> Acetyl-CoA + CO2 + NADH + H+ (R00209, EC 1.2.1.104). Catalysed by pyruvate dehydrogenase E1 component subunit alpha: pdhA (QEG99_00965); dihydrolipoyl dehydrogenase: lpdA.
2-Oxoglutarate => Succinyl-CoA. 2-Oxoglutarate + CoA + NAD+ <=> Succinyl-CoA + CO2 + NADH + H+ (R08549, EC 1.2.1.105). Catalysed by dihydrolipoyl dehydrogenase: lpdA.

## Modules complete in this genome
Glycolysis, core module involving three-carbon compounds (M00002)
Glycolysis (Embden-Meyerhof pathway), glucose => pyruvate (M00001)
Phosphate acetyltransferase-acetate kinase pathway, acetyl-CoA => acetate (M00579)
